Cardiolipin Biosynthesis CL(i-12:0/a-21:0/i-12:0/a-17:0)[rac] (SMP0424146)

Organism: Mus musculus
Category: Metabolite Pathway / Metabolic

Description
Cardiolipin (CL) is an important component of the inner mitochondrial membrane where it constitutes about 20% of the total lipid composition. It is essential for the optimal function of numerous enzymes that are involved in mitochondrial energy metabolism (Wikipedia). Cardiolipin biosynthesis occurs mainly in the mitochondria, but there also exists an alternative synthesis route for CDP-diacylglycerol that takes place in the endoplasmic reticulum. This second route may supplement this pathway. All membrane-localized enzymes are coloured dark green in the image. First, dihydroxyacetone phosphate (or glycerone phosphate) from glycolysis is used by the cytosolic enzyme glycerol-3-phosphate dehydrogenase [NAD(+)] to synthesize sn-glycerol 3-phosphate. Second, the mitochondrial outer membrane enzyme glycerol-3-phosphate acyltransferase esterifies an acyl-group to the sn-1 position of sn-glycerol 3-phosphate to form 1-acyl-sn-glycerol 3-phosphate (lysophosphatidic acid or LPA). Third, the enzyme 1-acyl-sn-glycerol-3-phosphate acyltransferase converts LPA into phosphatidic acid (PA or 1,2-diacyl-sn-glycerol 3-phosphate) by esterifying an acyl-group to the sn-2 position of the glycerol backbone. PA is then transferred to the inner mitochondrial membrane to continue cardiolipin synthesis. Fourth, magnesium-dependent phosphatidate cytidylyltransferase catalyzes the conversion of PA into CDP-diacylglycerol. Fifth, CDP-diacylglycerol--glycerol-3-phosphate 3-phosphatidyltransferase synthesizes phosphatidylglycerophosphate (PGP). Sixth, phosphatidylglycerophosphatase and protein-tyrosine phosphatase dephosphorylates PGP to form phosphatidylglycerol (PG). Last, cardiolipin synthase catalyzes the synthesis of cardiolipin by transferring a phosphatidyl group from a second CDP-diacylglycerol to PG. It requires a divalent metal cation cofactor.

References
PMID 3027100, PMID 3755721, PMID 3015943, PMID 1721057, PMID 16682971, PMID 16141072